AGORA2 Lactobacillus animalis KCTC 3501: Purine synthesis
Organism: Lactobacillus animalis KCTC 3501
11 reactions and 14 genes.
Reactions are grouped by the subsystem they have in other AGORA2 strains.

1. adenylsuccinate lyase, EC 4.3.2.2
   N6-(1,2-Dicarboxyethyl)-AMP <=> AMP + Fumarate  (cytoplasm)
   Genes: 930942.3.peg.1141

2. adenylosuccinate lyase, EC 4.3.2.2
   (S)-2-[5-Amino-1-(5-phospho-D-ribosyl)imidazole-4-carboxamido]succinate <=> 5-Amino-1-(5-Phospho-D-ribosyl)imidazole-4-carboxamide + Fumarate  (cytoplasm)
   Genes: 930942.3.peg.1141

3. Phosphoribosylaminoimidazolecarboxamide Formyltransferase, EC 2.1.2.3
   10-Formyltetrahydrofolate + 5-Amino-1-(5-Phospho-D-ribosyl)imidazole-4-carboxamide <=> 5-Formamido-1-(5-phospho-D-ribosyl)imidazole-4-carboxamide + 5,6,7,8-Tetrahydrofolate  (cytoplasm)
   Genes: 930942.3.1129_12.peg or 930942.3.1130_12.peg

4. IMP Cyclohydrolase, EC 2.1.2.3, 3.5.4.10
   H2O + IMP <=> 5-Formamido-1-(5-phospho-D-ribosyl)imidazole-4-carboxamide  (cytoplasm)
   Genes: 930942.3.1129_12.peg or 930942.3.1130_12.peg

5. Glutamine Phosphoribosyldiphosphate Amidotransferase, EC 2.4.2.14
   L-glutamine + H2O + 5-Phospho-alpha-D-ribose 1-diphosphate => L-glutamate + Diphosphate + 5-Phospho-beta-D-ribosylamine  (cytoplasm)
   Genes: 930942.3.1133.peg

6. phosphoribosylglycinamide synthetase, EC 6.3.4.13
   ATP + Glycine + 5-Phospho-beta-D-ribosylamine => ADP + N1-(5-Phospho-D-ribosyl)glycinamide + H+ + phosphate  (cytoplasm)
   Genes: 930942.3.1128.peg

7. phosphoribosylglycinamide formyltransferase, irreversible, EC 2.1.2.2
   10-Formyltetrahydrofolate + N1-(5-Phospho-D-ribosyl)glycinamide => N2-Formyl-N1-(5-phospho-D-ribosyl)glycinamide + H+ + 5,6,7,8-Tetrahydrofolate  (cytoplasm)
   Genes: 930942.3.1131_3.peg

8. Phosphoribosylformylglycinamidine Synthase, EC 6.3.5.3
   ATP + N2-Formyl-N1-(5-phospho-D-ribosyl)glycinamide + L-glutamine + H2O => ADP + 2-(Formamido)-N1-(5-phospho-D-ribosyl)acetamidine + L-glutamate + H+ + phosphate  (cytoplasm)
   Genes: 930942.3.1134_5.peg or 930942.3.1135_6.peg or 930942.3.1136_7.peg

9. phosphoribosylaminoimidazole synthase, EC 6.3.3.1
   ATP + 2-(Formamido)-N1-(5-phospho-D-ribosyl)acetamidine => ADP + 5-amino-1-(5-phospho-D-ribosyl)imidazole + 2 H+ + phosphate  (cytoplasm)
   Genes: 930942.3.1132_8.peg

10. Phosphoribosylaminoimidazole carboxylase, EC 4.1.1.21
   5-amino-1-(5-phospho-D-ribosyl)imidazole + ATP + Bicarbonate => 5-amino-1-(5-phospho-D-ribosyl)imidazole-4-carboxylate + ADP + H+ + phosphate  (cytoplasm)
   Genes: 930942.3.1142_9.peg or 930942.3.1143_22.peg or 930942.3.1313_9.peg

11. phosphoribosylaminoimidazolesuccinocarboxamide synthase, EC 6.3.2.6
   5-amino-1-(5-phospho-D-ribosyl)imidazole-4-carboxylate + L-aspartate + ATP => (S)-2-[5-Amino-1-(5-phospho-D-ribosyl)imidazole-4-carboxamido]succinate + ADP + H+ + phosphate  (cytoplasm)
   Genes: 930942.3.1137_10.peg

Genes: 930942.3.peg.1141, 930942.3.1129_12.peg, 930942.3.1130_12.peg, 930942.3.1142_9.peg, 930942.3.1143_22.peg, 930942.3.1313_9.peg, 930942.3.1131_3.peg, 930942.3.1133.peg, 930942.3.1128.peg, 930942.3.1132_8.peg, 930942.3.1137_10.peg, 930942.3.1134_5.peg, 930942.3.1135_6.peg, 930942.3.1136_7.peg